A KEGG organism pathway
Organism: Escherichia coli B C3029 (Prokaryotes > Bacteria > Enterobacteria > Escherichia)
Genes are placed on KEGG's reference pathway by orthology. The organism may not use every step.

Reaction sequence 1
(1) alpha-D-Glucose => alpha-D-Glucose 6-phosphate. ATP + alpha-D-Glucose <=> ADP + alpha-D-Glucose 6-phosphate (R01786, EC 2.7.1.2). Catalysed by glucokinase: glk (C3029_16060).
(2) alpha-D-Glucose 6-phosphate <=> D-Fructose 6-phosphate (R13199, EC 5.3.1.9). Catalysed by glucose-6-phosphate isomerase: pgi (C3029_01760).
(3) D-Fructose 6-phosphate => D-Fructose 1,6-bisphosphate. ATP + D-Fructose 6-phosphate <=> ADP + D-Fructose 1,6-bisphosphate (R00756, EC 2.7.1.11). Catalysed by 6-phosphofructokinase 1: C3029_01200; 6-phosphofructokinase 2: C3029_12995.
(4) D-Fructose 1,6-bisphosphate <=> Glycerone phosphate + D-Glyceraldehyde 3-phosphate (R01068, EC 4.1.2.13). Catalysed by fructose-bisphosphate aldolase, class II: C3029_18410; fructose-bisphosphate aldolase, class I: C3029_14640.
(5) Glycerone phosphate <=> D-Glyceraldehyde 3-phosphate. D-Glyceraldehyde 3-phosphate <=> Glycerone phosphate (R01015, EC 5.3.1.1). Catalysed by triosephosphate isomerase (TIM): C3029_01215.
(6) D-Glyceraldehyde 3-phosphate <=> 3-Phospho-D-glyceroyl phosphate. D-Glyceraldehyde 3-phosphate + Orthophosphate + NAD+ <=> 3-Phospho-D-glyceroyl phosphate + NADH + H+ (R01061, EC 1.2.1.12). Catalysed by glyceraldehyde 3-phosphate dehydrogenase (phosphorylating): C3029_11435, C3029_13300.
(7) 3-Phospho-D-glyceroyl phosphate <=> 3-Phospho-D-glycerate. ATP + 3-Phospho-D-glycerate <=> ADP + 3-Phospho-D-glyceroyl phosphate (R01512, EC 2.7.2.3). Catalysed by phosphoglycerate kinase: C3029_18405.
(8) 3-Phospho-D-glycerate <=> 2-Phospho-D-glycerate. 2-Phospho-D-glycerate <=> 3-Phospho-D-glycerate (R01518, EC 5.4.2.11, 5.4.2.12). Catalysed by 2,3-bisphosphoglycerate-dependent phosphoglycerate mutase: gpmA (C3029_07445); 2,3-bisphosphoglycerate-independent phosphoglycerate mutase: C3029_22195; 2,3-bisphosphoglycerate-dependent phosphoglycerate mutase: C3029_03360.
(9) 2-Phospho-D-glycerate <=> Phosphoenolpyruvate. 2-Phospho-D-glycerate <=> Phosphoenolpyruvate + H2O (R00658, EC 4.2.1.11). Catalysed by enolase 1/2/3: eno (C3029_17830).
(10) Phosphoenolpyruvate => Pyruvate. ATP + Pyruvate <=> ADP + Phosphoenolpyruvate (R00200, EC 2.7.1.40). Catalysed by pyruvate kinase: C3029_12745, C3029_13730.

Reaction sequence 2
(1) Oxaloacetate => Phosphoenolpyruvate. ATP + Oxaloacetate <=> ADP + Phosphoenolpyruvate + CO2 (R00341, EC 4.1.1.49). Catalysed by phosphoenolpyruvate carboxykinase (ATP): C3029_21035.
(2) Phosphoenolpyruvate <=> 2-Phospho-D-glycerate. Reaction R00658 (eno), as in step 9 of reaction sequence 1.
(3) 2-Phospho-D-glycerate <=> 3-Phospho-D-glycerate. Reaction R01518 (gpmA, C3029_22195, C3029_03360), as in step 8 of reaction sequence 1.
(4) 3-Phospho-D-glycerate <=> 3-Phospho-D-glyceroyl phosphate. Reaction R01512 (C3029_18405), as in step 7 of reaction sequence 1.
(5) 3-Phospho-D-glyceroyl phosphate <=> D-Glyceraldehyde 3-phosphate. Reaction R01061 (C3029_11435, C3029_13300), as in step 6 of reaction sequence 1.
(6) D-Glyceraldehyde 3-phosphate <=> Glycerone phosphate. Reaction R01015 (C3029_01215), as in step 5 of reaction sequence 1.
(7) Glycerone phosphate + D-Glyceraldehyde 3-phosphate <=> D-Fructose 1,6-bisphosphate. Reaction R01068 (C3029_18410, C3029_14640), as in step 4 of reaction sequence 1.
(8) D-Fructose 1,6-bisphosphate => D-Fructose 6-phosphate. D-Fructose 1,6-bisphosphate + H2O <=> D-Fructose 6-phosphate + Orthophosphate (R00762, EC 3.1.3.11). Catalysed by fructose-1,6-bisphosphatase II: C3029_01245, C3029_18385; fructose-1,6-bisphosphatase I: C3029_02860.

Reaction sequence 3
(1) Pyruvate + Thiamin diphosphate => 2-(alpha-Hydroxyethyl)thiamine diphosphate. Pyruvate + Thiamin diphosphate <=> 2-(alpha-Hydroxyethyl)thiamine diphosphate + CO2 (R00014, EC 1.2.4.1). Catalysed by pyruvate dehydrogenase E1 component: aceE (C3029_04320).
(2) 2-(alpha-Hydroxyethyl)thiamine diphosphate + Enzyme N6-(lipoyl)lysine <=> [Dihydrolipoyllysine-residue acetyltransferase] S-acetyldihydrolipoyllysine + Thiamin diphosphate (R03270, EC 1.2.4.1). Catalysed by pyruvate dehydrogenase E1 component: aceE.
(3) [Dihydrolipoyllysine-residue acetyltransferase] S-acetyldihydrolipoyllysine <=> Acetyl-CoA + Enzyme N6-(dihydrolipoyl)lysine. Acetyl-CoA + Enzyme N6-(dihydrolipoyl)lysine <=> CoA + [Dihydrolipoyllysine-residue acetyltransferase] S-acetyldihydrolipoyllysine (R02569, EC 2.3.1.12). Catalysed by pyruvate dehydrogenase E2 component (dihydrolipoyllysine-residue acetyltransferase): aceF (C3029_04325).
  Alternative to steps 1-3: Pyruvate => Acetyl-CoA. Pyruvate + CoA + NAD+ <=> Acetyl-CoA + CO2 + NADH + H+ (R00209, EC 1.2.1.104). Catalysed by pyruvate dehydrogenase E1 component: aceE; dihydrolipoyl dehydrogenase: C3029_04330; pyruvate dehydrogenase E2 component (dihydrolipoyllysine-residue acetyltransferase): aceF. Alternatively: 2 Reduced ferredoxin + Acetyl-CoA + CO2 + 2 H+ <=> 2 Oxidized ferredoxin + Pyruvate + CoA (R01196, EC 1.2.7.1). Catalysed by pyruvate-ferredoxin/flavodoxin oxidoreductase: C3029_11325. Alternatively: Pyruvate + CoA + Oxidized flavodoxin <=> Acetyl-CoA + CO2 + Reduced flavodoxin (R10866, EC 1.2.8.1). Catalysed by pyruvate-ferredoxin/flavodoxin oxidoreductase: C3029_11325.
(4) Enzyme N6-(dihydrolipoyl)lysine <=> Enzyme N6-(lipoyl)lysine. Enzyme N6-(dihydrolipoyl)lysine + NAD+ <=> Enzyme N6-(lipoyl)lysine + NADH + H+ (R07618, EC 1.8.1.4). Catalysed by dihydrolipoyl dehydrogenase: C3029_04330.

Further reactions
  beta-D-Glucose => beta-D-Glucose 6-phosphate. ATP + beta-D-Glucose <=> ADP + beta-D-Glucose 6-phosphate (R01600, EC 2.7.1.2). Catalysed by glucokinase: glk.
  alpha-D-Glucose 6-phosphate <=> beta-D-Glucose 6-phosphate (R02739, EC 5.1.3.15, 5.3.1.9). Catalysed by glucose-6-phosphate 1-epimerase: C3029_13305; glucose-6-phosphate isomerase: pgi.
  alpha-D-Glucose 6-phosphate <=> beta-D-Fructose 6-phosphate (R02740, EC 5.3.1.9). Catalysed by glucose-6-phosphate isomerase: pgi.
  Pyruvate <=> Phosphoenolpyruvate. ATP + Pyruvate + H2O <=> AMP + Phosphoenolpyruvate + Orthophosphate (R00199, EC 2.7.9.2). Catalysed by pyruvate, water dikinase: C3029_12885.
  Acetate => Acetyl-CoA. ATP + Acetate + CoA <=> AMP + Diphosphate + Acetyl-CoA (R00235, EC 6.2.1.1). Catalysed by acetyl-CoA synthetase: C3029_02005.
  Acetaldehyde <=> Acetate. Acetaldehyde + NADP+ + H2O <=> Acetate + NADPH + H+ (R00711, EC 1.2.1.-). Catalysed by aldehyde dehydrogenase: C3029_22055.
  Ethanol <=> Acetaldehyde. Ethanol + NADP+ <=> Acetaldehyde + NADPH + H+ (R00746, EC 1.1.1.2). Catalysed by alcohol/geraniol dehydrogenase (NADP+): C3029_03040; alcohol dehydrogenase (NADP+): C3029_05225.
  Ethanol <=> Acetaldehyde. Ethanol + NAD+ <=> Acetaldehyde + NADH + H+ (R00754, EC 1.1.1.1). Catalysed by S-(hydroxymethyl)glutathione dehydrogenase / alcohol dehydrogenase: C3029_05385; alcohol dehydrogenase: C3029_16325; acetaldehyde dehydrogenase / alcohol dehydrogenase: C3029_10605; alcohol dehydrogenase, propanol-preferring: adhP (C3029_11765); alcohol dehydrogenase: C3029_22060.
  D-Glucose 1-phosphate => alpha-D-Glucose. D-Glucose 1-phosphate + H2O <=> alpha-D-Glucose + Orthophosphate (R00947, EC 3.1.3.10). Catalysed by glucose-1-phosphatase: C3029_09450; glucose-1-phosphatase: C3029_01025.
  D-Glucose 1-phosphate <=> alpha-D-Glucose 6-phosphate (R00959, EC 5.4.2.2). Catalysed by phosphoglucomutase: C3029_07055.
  D-Glucose => alpha-D-Glucose 6-phosphate. Protein N(pi)-phospho-L-histidine + D-Glucose <=> Protein histidine + alpha-D-Glucose 6-phosphate (R02738, EC 2.7.1.199). Catalysed by sugar PTS system EIIA component: C3029_16190; glucose PTS system EIICB or EIICBA component: C3029_09960; maltose/glucose PTS system EIICB component: C3029_12455.
  Salicin => Salicin 6-phosphate. Protein N(pi)-phospho-L-histidine + Salicin <=> Protein histidine + Salicin 6-phosphate (R04394, EC 2.7.1.-). Catalysed by beta-glucoside (arbutin/salicin/cellobiose) PTS system EIICB component: C3029_17535; sugar PTS system EIIA component: C3029_16190.
  Salicin 6-phosphate => beta-D-Glucose 6-phosphate. Salicin 6-phosphate + H2O <=> Salicyl alcohol + beta-D-Glucose 6-phosphate (R05134, EC 3.2.1.86). Catalysed by 6-phospho-beta-glucosidase: C3029_13060; 6-phospho-beta-glucosidase: C3029_00100, C3029_17540, C3029_18530.
  Arbutin => Arbutin 6-phosphate. Protein N(pi)-phospho-L-histidine + Arbutin <=> Protein histidine + Arbutin 6-phosphate (R05132, EC 2.7.1.-). Catalysed by beta-glucoside (arbutin/salicin/cellobiose) PTS system EIICB component: C3029_17535; sugar PTS system EIIA component: C3029_16190.
  Arbutin 6-phosphate => beta-D-Glucose 6-phosphate. Arbutin 6-phosphate + H2O <=> Hydroquinone + beta-D-Glucose 6-phosphate (R05133, EC 3.2.1.86). Catalysed by 6-phospho-beta-glucosidase: C3029_13060; 6-phospho-beta-glucosidase: C3029_00100, C3029_17540, C3029_18530.

Compounds on the reference map, across all species
Pyruvate; Acetyl-CoA; D-Glucose; Acetate; Oxaloacetate; Thiamin diphosphate; Phosphoenolpyruvate; Acetaldehyde; D-Fructose 6-phosphate; D-Glucose 1-phosphate; Glycerone phosphate; D-Glyceraldehyde 3-phosphate; (S)-Lactate; 3-Phospho-D-glycerate; beta-D-Glucose; 3-Phospho-D-glyceroyl phosphate; alpha-D-Glucose; D-Fructose 1,6-bisphosphate; Ethanol; 2-Phospho-D-glycerate; alpha-D-Glucose 6-phosphate; 2,3-Bisphospho-D-glycerate; beta-D-Glucose 6-phosphate; Salicin; 2-(alpha-Hydroxyethyl)thiamine diphosphate; Arbutin; Arbutin 6-phosphate; Salicin 6-phosphate; Enzyme N6-(lipoyl)lysine; Enzyme N6-(dihydrolipoyl)lysine; [Dihydrolipoyllysine-residue acetyltransferase] S-acetyldihydrolipoyllysine

This pathway is Glycolysis / Gluconeogenesis - Escherichia coli B C3029.
KEGG pathway ecob00010
Class: Metabolism > Carbohydrate metabolism

Glycolysis is the process of converting glucose into pyruvate and generating small amounts of ATP (energy) and NADH (reducing power). It is a central pathway that produces important precursor metabolites: six-carbon compounds of glucose-6P and fructose-6P and three-carbon compounds of glycerone-P, glyceraldehyde-3P, glycerate-3P, phosphoenolpyruvate, and pyruvate. Acetyl-CoA, another important precursor metabolite, is produced by oxidative decarboxylation of pyruvate. When the enzyme genes of this pathway are examined in completely sequenced genomes, the reaction steps of three-carbon compounds from glycerone-P to pyruvate form a conserved core module, which is found in almost all organisms and which sometimes contains operon structures in bacterial genomes. Gluconeogenesis is a synthesis pathway of glucose from noncarbohydrate precursors. It is essentially a reversal of glycolysis with minor variations of alternative paths.

Modules complete in this genome
  Glycolysis, core module involving three-carbon compounds (M00002)
  Gluconeogenesis, oxaloacetate => fructose-6P (M00003)
  Glycolysis (Embden-Meyerhof pathway), glucose => pyruvate (M00001)
  Pyruvate oxidation, pyruvate => acetyl-CoA (M00307)

Related pathways
  Citrate cycle (TCA cycle); Pentose phosphate pathway; Starch and sucrose metabolism; Pyruvate metabolism; Propanoate metabolism; Carbon fixation by Calvin cycle
